One subsystem of Burkholderia.gladioli_6_model (LanCong07/maize), a genome-scale metabolic model of Burkholderia gladioli: 9 reactions and 1 gene.
The model file names no subsystems; reactions are grouped by the subsystem or pathway that their identifiers have in BiGG, VMH, KEGG or MetaCyc, so a group may be only a fragment of its pathway.

1. TNT nitroreductase 4 Hydroxylamino 2 6 dinitrotoluene
   H+ + 2 NADPH + 2 4 6 Trinitrotoluene → 4 Hydroxylamino 2 6 dinitrotoluene + H2O + 2 NADP+  (cytosol)

2. 2 4 6 dinitrotoluene meisenheimer dihydrideTNT derived hydroxylamines condensation
   4 Hydroxylamino 2 6 dinitrotoluene + 2 4 6 trinitrotoluene Meisenheimer dihydride complex → N N bis 3 5 dinitrotolyl amine + H2O + Nitrite  (cytosol)
   Genes: none (spontaneous)

3. N N bis 3 5 dinitrotolyl  amine extrusion pump
   N N bis 3 5 dinitrotolyl amine [cytosol] + H+ [periplasm] → N N bis 3 5 dinitrotolyl amine [extracellular space] + H+ [cytosol]
   Genes: bin2_fa_64

4. TNT nitroreductase 2 Hydroxylamino 4 6 dinitrotoluene
   H+ + 2 NADPH + 2 4 6 Trinitrotoluene → 2 Hydroxylamino 4 6 dinitrotoluene + H2O + 2 NADP+  (cytosol)

5. 2 4 6 dinitrotoluene meisenheimer dihydrideTNT derived hydroxylamines condensation
   2 Hydroxylamino 4 6 dinitrotoluene + 2 4 6 trinitrotoluene Meisenheimer dihydride complex → N 2 methyl 3 5 dinitrophenyl 4 methyl 3 5 dinitroaniline + H2O + Nitrite  (cytosol)
   Genes: none (spontaneous)

6. N  2 methyl 3 5 dinitrophenyl  4 methyl 3 5 dinitroaniline extrusion pump
   N 2 methyl 3 5 dinitrophenyl 4 methyl 3 5 dinitroaniline [cytosol] + H+ [periplasm] → N 2 methyl 3 5 dinitrophenyl 4 methyl 3 5 dinitroaniline [extracellular space] + H+ [cytosol]
   Genes: bin2_fa_64

7. TNT nitroreductase Meisenheimer monohydride complex forming
   H+ + NADPH + 2 2 4 6 Trinitrotoluene → NADP+ + 2 2 4 6 Trinitrotoluene Meisenheimer monohydride complex  (cytosol)

8. TNT nitroreductase Meisenheimer dihydride complex forming
   H+ + NADPH + 2 2 4 6 Trinitrotoluene Meisenheimer monohydride complex → NADP+ + 2 2 4 6 trinitrotoluene Meisenheimer dihydride complex  (cytosol)

9. 2 4 6 trinitrotoluene extrusion pump
   H+ [periplasm] + 2 4 6 Trinitrotoluene [cytosol] → H+ [cytosol] + 2 4 6 Trinitrotoluene [extracellular space]
   Genes: bin2_fa_64

Subsystem: Xenobiotic tolerance